Folate Metabolism in Lysinibacillus sphaericus LMG 22257
Subsystem of EMBL GEMs Lysinibacillus sphaericus LMG 22257, a genome-scale metabolic model of Lysinibacillus sphaericus LMG 22257. It holds 11 reactions and 7 genes.
The model file names no subsystems; reactions are grouped by the subsystem or pathway that their identifiers have in BiGG, VMH, KEGG or MetaCyc, so a group may be only a fragment of its pathway.

- 2 H+ + 5forthf c => 5,10-Methenyltetrahydrofolate + Ammonium in the cytosol. Formimidoyltransferase cyclodeaminase reversible (EC 4.3.1.4), no gene assigned.
- H2O + 5,10-Methenyltetrahydrofolate <=> 10-Formyltetrahydrofolate + H+ in the cytosol. Methenyltetrahydrofolate cyclohydrolase (EC 3.5.4.9), encoded by WP_075527959.1 or WP_075529279.1.
- 10-Formyltetrahydrofolate + H2O => Formate + H+ + 5,6,7,8-Tetrahydrofolate in the cytosol. Formyltetrahydrofolate deformylase (EC 3.5.1.10), encoded by WP_075527420.1.
- ATP + Formate + 5,6,7,8-Tetrahydrofolate => 10-Formyltetrahydrofolate + ADP + Phosphate in the cytosol. Formate-tetrahydrofolate ligase (EC 6.3.4.3), no gene assigned.
- L-Glutamate + 5forthf c <=> H+ + 5,6,7,8-Tetrahydrofolate + N-Formimidoyl-L-glutamate in the cytosol. Formimidoyltransferase cyclodeaminase (EC 4.3.1.4), no gene assigned.
- 5,10-Methylenetetrahydrofolate + NADP+ <=> 5,10-Methenyltetrahydrofolate + NADPH in the cytosol. Methylenetetrahydrofolate dehydrogenase (NADP) (EC 1.5.1.5), encoded by WP_075527959.1.
- Glycolaldehyde + H2O + NAD+ => Glycolate + 2 H+ + NADH in the cytosol. Glycolaldehyde dehydrogenase (EC 1.2.1.21), encoded by WP_075528853.1.
- ATP + 2 Amino 4 hydroxy 6 hydroxymethyl 7 8 dihydropteridine => AMP + H+ + 2 Amino 4 hydroxy 6 hydroxymethyl 7 8 dihydropteridine diphosphate in the cytosol. 2-amino-4-hydroxy-6-hydroxymethyldihydropteridine diphosphokinase, encoded by WP_075526382.1.
- 4-Aminobenzoate + 2 Amino 4 hydroxy 6 hydroxymethyl 7 8 dihydropteridine diphosphate => Dihydropteroate + Diphosphate in the cytosol. Dihydropteroate synthase (EC 2.5.1.15), encoded by WP_075526384.1.
- 7,8-Dihydrofolate + NADP+ <=> NADPH + Folate in the cytosol. Dihydrofolate reductase, encoded by WP_075527823.1.
- NADPH + Folate => 7,8-Dihydrofolate + NADP+ in the cytosol. Folate reductase (EC 1.5.1.3), encoded by WP_075527823.1.